One subsystem of bin33.mdl (vicru93/Community-scale-metabolic-modelling-in-AD), a genome-scale metabolic model of an organism or community that the file does not name: 11 reactions and 21 genes.
The model file names no subsystems; reactions are grouped by the subsystem or pathway that their identifiers have in BiGG, VMH, KEGG or MetaCyc, so a group may be only a fragment of its pathway.

reaction | equation | compartment | EC | gene rule | PMID
5-Amino-2-oxopentanoate:2-oxoglutarate aminotransferase | 2-Oxoglutarate + L-histidinol-phosphate ⇌ L-Glutamate + imidazole acetol-phosphate | cytosol | 2.6.1.9 | bin33.fa_assembly.RAST.CDS.2072 | -
1-(5-phospho-D-ribosyl)-ATP:diphosphate phospho-alpha-D-ribosyl-transferase | ATP + PRPP → PPi + H+ + Phosphoribosyl-ATP | cytosol | 2.4.2.17 | (bin33.fa_assembly.RAST.CDS.819_mRNA and bin33.fa_assembly.RAST.CDS.819) or bin33.fa_assembly.RAST.CDS.820 | -
Phosphoribosyl-ATP pyrophosphohydrolase | H2O + Phosphoribosyl-ATP → PPi + 2 H+ + Phosphoribosyl-AMP | cytosol | 3.6.1.31 | bin33.fa_assembly.RAST.CDS.823 | -
1-(5-phospho-D-ribosyl)-AMP 1,6-hydrolase | H2O + Phosphoribosyl-AMP ⇌ phosphoribosylformiminoaicar-phosphate | cytosol | 3.5.4.19 | bin33.fa_assembly.RAST.CDS.823 | -
N-(5'-Phospho-D-ribosylformimino)-5-amino-1- (5''-phospho-D-ribosyl)-4-imidazolecarboxamide ketol-isomerase | H+ + phosphoribosylformiminoaicar-phosphate ⇌ phosphoribulosylformimino-AICAR-phosphate | cytosol | 5.3.1.16 | bin33.fa_assembly.RAST.CDS.839 and bin33.fa_assembly.RAST.CDS.839_mRNA | -
Imidazole-glycerol-3-phosphate synthase | L-Glutamine + phosphoribulosylformimino-AICAR-phosphate → L-Glutamate + 2 H+ + D-erythro-imidazol-glycerol-phosphate + AICAR | cytosol | 4.1.3.-, 4.3.2.10, 2.4.2.- | bin33.fa_assembly.RAST.CDS.838 and bin33.fa_assembly.RAST.CDS.840_mRNA and bin33.fa_assembly.RAST.CDS.840 and bin33.fa_assembly.RAST.CDS.838_mRNA | -
D-erythro-1-(Imidazol-4-yl)glycerol 3-phosphate hydro-lyase | D-erythro-imidazol-glycerol-phosphate → H2O + imidazole acetol-phosphate | cytosol | 4.2.1.19 | bin33.fa_assembly.RAST.CDS.822 and bin33.fa_assembly.RAST.CDS.822_mRNA | -
L-Histidinol-phosphate phosphohydrolase | H2O + L-histidinol-phosphate → Phosphate + L-Histidinol | cytosol | 3.1.3.15 | bin33.fa_assembly.RAST.CDS.437_mRNA and bin33.fa_assembly.RAST.CDS.2131_mRNA and bin33.fa_assembly.RAST.CDS.2131 and bin33.fa_assembly.RAST.CDS.437 | -
L-Histidinol:NAD+ oxidoreductase | NAD + L-Histidinol ⇌ NADH + H+ + L-Histidinal | cytosol | 1.1.1.23 | bin33.fa_assembly.RAST.CDS.821 and bin33.fa_assembly.RAST.CDS.821_mRNA | -
L-Histidinal:NAD+ oxidoreductase | H2O + NAD + L-Histidinal → NADH + 2 H+ + L-Histidine | cytosol | 1.1.1.23 | bin33.fa_assembly.RAST.CDS.821 and bin33.fa_assembly.RAST.CDS.821_mRNA | -
Imidazole acetaldehyde:NAD+ oxidoreductase | H2O + NAD + Imidazole acetaldehyde → NADH + 2 H+ + 4-Imidazoleacetate | cytosol | 1.2.1.3 | bin33.fa_assembly.RAST.CDS.733 and bin33.fa_assembly.RAST.CDS.733_mRNA | -

Genes: bin33.fa_assembly.RAST.CDS.2072, bin33.fa_assembly.RAST.CDS.819_mRNA, bin33.fa_assembly.RAST.CDS.819, bin33.fa_assembly.RAST.CDS.820, bin33.fa_assembly.RAST.CDS.437_mRNA, bin33.fa_assembly.RAST.CDS.2131_mRNA, bin33.fa_assembly.RAST.CDS.2131, bin33.fa_assembly.RAST.CDS.437, bin33.fa_assembly.RAST.CDS.821, bin33.fa_assembly.RAST.CDS.821_mRNA, bin33.fa_assembly.RAST.CDS.823, bin33.fa_assembly.RAST.CDS.839, bin33.fa_assembly.RAST.CDS.839_mRNA, bin33.fa_assembly.RAST.CDS.838, bin33.fa_assembly.RAST.CDS.840_mRNA, bin33.fa_assembly.RAST.CDS.840, bin33.fa_assembly.RAST.CDS.838_mRNA, bin33.fa_assembly.RAST.CDS.733, bin33.fa_assembly.RAST.CDS.733_mRNA, bin33.fa_assembly.RAST.CDS.822, bin33.fa_assembly.RAST.CDS.822_mRNA

Subsystem: Histidine metabolism